Dnig (TANG-Wentao/SRP_MetabolicModel): One carbon pool by folate
Organism: an organism or community that the file does not name
6 reactions and 4 genes.
The model file names no subsystems; reactions are grouped by the subsystem or pathway that their identifiers have in BiGG, VMH, KEGG or MetaCyc, so a group may be only a fragment of its pathway.

1. 10-formyltetrahydrofolate:NADP+ oxidoreductase (rxn00688_c0), EC 1.5.1.6
   NADPH + Tetrahydrofolate + CO2 + H+ → 10-Formyltetrahydrofolate + H2O + NADP  (cytosol)

2. Formate:tetrahydrofolate ligase (ADP-forming) (rxn00690_c0), EC 6.3.4.3
   Tetrahydrofolate + ATP + Formate ⇌ Phosphate + ADP + 10-Formyltetrahydrofolate  (cytosol)
   Genes: DESCA_RS07190

3. 5,10-Methenyltetrahydrofolate 5-hydrolase(decyclizing) (rxn01211_c0), EC 3.5.4.9
   H2O + 5-10-Methenyltetrahydrofolate ⇌ H+ + 10-Formyltetrahydrofolate  (cytosol)
   Genes: DESCA_RS07190 or DESCA_RS10850

4. 5,10-methylenetetrahydrofolate:NADP+ oxidoreductase (rxn00907_c0), EC 1.5.1.5
   NADP + 5-10-Methylenetetrahydrofolate ⇌ NADPH + 5-10-Methenyltetrahydrofolate  (cytosol)
   Genes: DESCA_RS10850

5. 5-Formyltetrahydrofolate cyclo-ligase (ADP-forming) (rxn01653_c0), EC 6.3.3.2
   5-Formyltetrahydrofolate + ATP → ADP + Phosphate + 5-10-Methenyltetrahydrofolate  (cytosol)
   Genes: DESCA_RS02525

6. 5-methyltetrahydrofolate:ferredoxin oxidoreductase (rxn14396_c0), EC 1.5.7.1
   2 H+ + 5-10-Methylenetetrahydrofolate + 2 Reducedferredoxin ⇌ 2 Oxidizedferredoxin + 5-Methyltetrahydrofolate  (cytosol)
   Genes: DESCA_RS08200